EMBL GEMs Cloacibacterium normanense DSM 15886: Pyruvate metabolism
Organism: Cloacibacterium normanense DSM 15886
6 reactions and 6 genes.
The model file names no subsystems; reactions are grouped by the subsystem or pathway that their identifiers have in BiGG, VMH, KEGG or MetaCyc, so a group may be only a fragment of its pathway.

- Acetate + ATP <=> Acetyl phosphate + ADP in the cytosol. Acetate kinase (EC 2.7.2.15), encoded by EB819_RS12515 [WP_069800876_1].
- Acetyl-CoA + Phosphate <=> Acetyl phosphate + CoA in the cytosol. Phosphotransacetylase (EC 2.3.1.8), encoded by WP_069800877.1.
- Acetate + ATP + CoA => Acetyl-CoA + AMP + Diphosphate in the cytosol. Acetyl-CoA synthetase (EC 6.2.1.1), encoded by acs [WP_069796562_1].
- Acetol + H+ + NADPH => (S)-Propane-1,2-diol + NADP+ in the cytosol. Aldose reductase (acetol), no gene assigned.
- CoA + Pyruvate => Acetyl-CoA + Formate in the cytosol. Pyruvate formate lyase (EC 2.3.1.54), encoded by pflB [WP_069800371_1] or (pflB [WP_069800371_1] and pflA [WP_069800373_1]).
- CoA + 2 Flavodoxin semi oxidized + Pyruvate => Acetyl-CoA + CO2 + 2 Flavodoxin reduced + H+ in the cytosol. Pyruvate synthase, encoded by nifJ [WP_069797017_1].